Cardiolipin Biosynthesis CL(22:5(4Z,7Z,10Z,13Z,16Z)/18:2(9Z,12Z)/16:0/22:5(4Z,7Z,10Z,13Z,16Z)) (SMP0243253)

Organism: Homo sapiens
Category: Metabolite Pathway / Metabolic

Summary
Cardiolipin (CL) is an important component of the inner mitochondrial membrane where it constitutes about 20% of the total lipid composition. It is essential for the optimal function of numerous enzymes that are involved in mitochondrial energy metabolism (Wikipedia). Cardiolipin biosynthesis occurs mainly in the mitochondria, but there also exists an alternative synthesis route for CDP-diacylglycerol that takes place in the endoplasmic reticulum. This second route may supplement this pathway. All membrane-localized enzymes are coloured dark green in the image. First, dihydroxyacetone phosphate (or glycerone phosphate) from glycolysis is used by the cytosolic enzyme glycerol-3-phosphate dehydrogenase [NAD(+)] to synthesize sn-glycerol 3-phosphate. Second, the mitochondrial outer membrane enzyme glycerol-3-phosphate acyltransferase esterifies an acyl-group to the sn-1 position of sn-glycerol 3-phosphate to form 1-acyl-sn-glycerol 3-phosphate (lysophosphatidic acid or LPA). Third, the enzyme 1-acyl-sn-glycerol-3-phosphate acyltransferase converts LPA into phosphatidic acid (PA or 1,2-diacyl-sn-glycerol 3-phosphate) by esterifying an acyl-group to the sn-2 position of the glycerol backbone. PA is then transferred to the inner mitochondrial membrane to continue cardiolipin synthesis. Fourth, magnesium-dependent phosphatidate cytidylyltransferase catalyzes the conversion of PA into CDP-diacylglycerol. Fifth, CDP-diacylglycerol--glycerol-3-phosphate 3-phosphatidyltransferase synthesizes phosphatidylglycerophosphate (PGP). Sixth, phosphatidylglycerophosphatase and protein-tyrosine phosphatase dephosphorylates PGP to form phosphatidylglycerol (PG). Last, cardiolipin synthase catalyzes the synthesis of cardiolipin by transferring a phosphatidyl group from a second CDP-diacylglycerol to PG. It requires a divalent metal cation cofactor.

Reactions among these elements
1. Dihydroxyacetone phosphate + NADH => Glycerol 3-phosphate + NAD; enzyme: Glycerol-3-phosphate dehydrogenase [NAD(+)], cytoplasmic (GPD1)
2. Osbondoyl-CoA + Glycerol 3-phosphate => Coenzyme A + LysoPA(22:5(4Z,7Z,10Z,13Z,16Z)/0:0); enzyme: Glycerol-3-phosphate acyltransferase (GPAM)
3. LysoPA(22:5(4Z,7Z,10Z,13Z,16Z)/0:0) + Linoleoyl-CoA => PA(22:5(4Z,7Z,10Z,13Z,16Z)/18:2(9Z,12Z)) + Coenzyme A; enzyme: 1-Acyl-sn-glycerol-3-phosphate acyltransferase epsilon (AGPAT5)
4. Cytidine triphosphate + PA(22:5(4Z,7Z,10Z,13Z,16Z)/18:2(9Z,12Z)) => Pyrophosphate + CDP-DG(22:5(4Z,7Z,10Z,13Z,16Z)/18:2(9Z,12Z)); enzyme: Phosphatidate cytidylyltransferase 2 (CDS2)
5. CDP-DG(22:5(4Z,7Z,10Z,13Z,16Z)/18:2(9Z,12Z)) + Glycerol 3-phosphate => PGP(22:5(4Z,7Z,10Z,13Z,16Z)/18:2(9Z,12Z)) + Cytidine monophosphate; enzyme: CDP-diacylglycerol--glycerol-3-phosphate 3-phosphatidyltransferase, mitochondrial (PGS1)

Proteins
Glycerol-3-phosphate dehydrogenase [NAD(+)], cytoplasmic (GPD1, P21695); 1-Acyl-sn-glycerol-3-phosphate acyltransferase epsilon (AGPAT5, Q9NUQ2); Phosphatidate cytidylyltransferase 2 (CDS2, O95674); CDP-diacylglycerol--glycerol-3-phosphate 3-phosphatidyltransferase, mitochondrial (PGS1, Q32NB8); Phosphatidylglycerophosphatase and protein-tyrosine phosphatase 1 (PTPMT1, Q8WUK0); Cardiolipin synthase (CRLS1, Q9UJA2); Glycerol-3-phosphate acyltransferase

Genes in the diagram
GPAM

Metabolites
CDP-DG(16:0/22:5(4Z,7Z,10Z,13Z,16Z)); CDP-DG(22:5(4Z,7Z,10Z,13Z,16Z)/18:2(9Z,12Z)); Coenzyme A; Cytidine monophosphate; Cytidine triphosphate; Dihydroxyacetone phosphate; Glycerol 3-phosphate; Hydrogen Ion; Linoleoyl-CoA; LysoPA(22:5(4Z,7Z,10Z,13Z,16Z)/0:0); NAD; NADH; Osbondoyl-CoA; PA(22:5(4Z,7Z,10Z,13Z,16Z)/18:2(9Z,12Z)); PG(16:0/16:0); PGP(22:5(4Z,7Z,10Z,13Z,16Z)/18:2(9Z,12Z)); Phosphate; Pyrophosphate; Water

References
PMID 16678169, PMID 21173190, PMID 22409430, PMID 18238778, PMID 16460752, PMID 24549054, PMID 7772607, PMID 14702039, PMID 17974005